# 2-Oxocarboxylic acid metabolism - Georgenia sp. TF02-10
KEGG pathway gew01210
Organism: Georgenia sp. TF02-10 (Prokaryotes > Bacteria > Actinomycetota > Georgenia)
Genes are placed on KEGG's reference pathway by orthology. The organism may not use every step.
Only part of this genome's gene assignments is listed here.
Class: Pathway map

Valine/isoleucine biosynthesis, pyruvate => valine / 2-oxobutanoate => isoleucine (module M00019, complete in this genome)
1) Pyruvate => (S)-2-Acetolactate. (S)-2-Acetolactate + CO2 <=> 2 Pyruvate (R00226, EC 2.2.1.6). Catalysed by acetolactate synthase I/III small subunit: ilvN (MF406_13125).
2) (S)-2-Acetolactate <=> 3-Hydroxy-3-methyl-2-oxobutanoic acid (R05071, EC 1.1.1.86). Catalysed by ketol-acid reductoisomerase: ilvC (MF406_13120).
3) 3-Hydroxy-3-methyl-2-oxobutanoic acid => (R)-2,3-Dihydroxy-3-methylbutanoate. (R)-2,3-Dihydroxy-3-methylbutanoate + NADP+ <=> 3-Hydroxy-3-methyl-2-oxobutanoic acid + NADPH + H+ (R04440, EC 1.1.1.86). Catalysed by ketol-acid reductoisomerase: ilvC.
Alternative to steps 2-3: (S)-2-Acetolactate => (R)-2,3-Dihydroxy-3-methylbutanoate. (R)-2,3-Dihydroxy-3-methylbutanoate + NADP+ <=> (S)-2-Acetolactate + NADPH + H+ (R04439, EC 1.1.1.86). Catalysed by ketol-acid reductoisomerase: ilvC.
4) (R)-2,3-Dihydroxy-3-methylbutanoate => 3-Methyl-2-oxobutanoic acid. (R)-2,3-Dihydroxy-3-methylbutanoate <=> 3-Methyl-2-oxobutanoic acid + H2O (R04441, EC 4.2.1.9). Catalysed by dihydroxy-acid dehydratase: ilvD (MF406_13140).
5) 3-Methyl-2-oxobutanoic acid <=> L-Valine. L-Valine + 2-Oxoglutarate <=> 3-Methyl-2-oxobutanoic acid + L-Glutamate (R01214, EC 2.6.1.42). Catalysed by branched-chain amino acid aminotransferase: MF406_13110.
6) New starting compound: 2-Oxobutanoate => (S)-2-Aceto-2-hydroxybutanoate. Pyruvate + 2-Oxobutanoate <=> (S)-2-Aceto-2-hydroxybutanoate + CO2 (R08648, EC 2.2.1.6). Catalysed by acetolactate synthase I/III small subunit: ilvN.
7) (S)-2-Aceto-2-hydroxybutanoate <=> (R)-3-Hydroxy-3-methyl-2-oxopentanoate (R05069, EC 1.1.1.86). Catalysed by ketol-acid reductoisomerase: ilvC.
8) (R)-3-Hydroxy-3-methyl-2-oxopentanoate => (R)-2,3-Dihydroxy-3-methylpentanoate. (R)-2,3-Dihydroxy-3-methylpentanoate + NADP+ <=> (R)-3-Hydroxy-3-methyl-2-oxopentanoate + NADPH + H+ (R05068, EC 1.1.1.86). Catalysed by ketol-acid reductoisomerase: ilvC.
9) (R)-2,3-Dihydroxy-3-methylpentanoate => (S)-3-Methyl-2-oxopentanoic acid. (R)-2,3-Dihydroxy-3-methylpentanoate <=> (S)-3-Methyl-2-oxopentanoic acid + H2O (R05070, EC 4.2.1.9). Catalysed by dihydroxy-acid dehydratase: ilvD.
10) (S)-3-Methyl-2-oxopentanoic acid <=> L-Isoleucine. L-Isoleucine + 2-Oxoglutarate <=> (S)-3-Methyl-2-oxopentanoic acid + L-Glutamate (R02199, EC 2.6.1.42). Catalysed by branched-chain amino acid aminotransferase: MF406_13110.

Citrate cycle, first carbon oxidation, oxaloacetate => 2-oxoglutarate (module M00010, complete in this genome)
1) Oxaloacetate + Acetyl-CoA => Citrate. Reaction R00351.
2) Citrate => Isocitrate. Citrate <=> cis-Aconitate + H2O (R01325, EC 4.2.1.3). Catalysed by aconitate hydratase A / 2-methylisocitrate dehydratase: MF406_10165. Then: Isocitrate <=> cis-Aconitate + H2O (R01900, EC 4.2.1.3). Catalysed by aconitate hydratase A / 2-methylisocitrate dehydratase: MF406_10165. Alternatively: Citrate <=> Isocitrate (R01324, EC 4.2.1.3). Catalysed by aconitate hydratase A / 2-methylisocitrate dehydratase: MF406_10165.
3) Isocitrate => 2-Oxoglutarate. Reaction R01899 then R00268 or R00267 or R00709.

Leucine biosynthesis, 2-oxoisovalerate => 2-oxoisocaproate (module M00432, complete in this genome)
1) 3-Methyl-2-oxobutanoic acid + Acetyl-CoA => alpha-Isopropylmalate. alpha-Isopropylmalate + CoA <=> Acetyl-CoA + 3-Methyl-2-oxobutanoic acid + H2O (R01213, EC 2.3.3.13). Catalysed by 2-isopropylmalate synthase: leuA (MF406_11090), cimA (MF406_13105).
2) alpha-Isopropylmalate => (2R,3S)-3-Isopropylmalate. alpha-Isopropylmalate <=> 2-Isopropylmaleate + H2O (R03968, EC 4.2.1.33). Catalysed by 3-isopropylmalate/(R)-2-methylmalate dehydratase large subunit: leuC (MF406_12965); 3-isopropylmalate/(R)-2-methylmalate dehydratase small subunit: leuD (MF406_12960). Then: (2R,3S)-3-Isopropylmalate <=> 2-Isopropylmaleate + H2O (R04001, EC 4.2.1.33). Catalysed by 3-isopropylmalate/(R)-2-methylmalate dehydratase large subunit: leuC; 3-isopropylmalate/(R)-2-methylmalate dehydratase small subunit: leuD.
3) (2R,3S)-3-Isopropylmalate => 4-Methyl-2-oxopentanoate. Reaction R04426 then R01652.

Further reactions
N-Acetyl-L-glutamate => N-Acetyl-L-glutamate 5-phosphate. ATP + N-Acetyl-L-glutamate <=> ADP + N-Acetyl-L-glutamate 5-phosphate (R02649, EC 2.7.2.8). Catalysed by acetylglutamate kinase: argB (MF406_07355).
N-Acetyl-L-glutamate 5-phosphate => N-Acetyl-L-glutamate 5-semialdehyde. N-Acetyl-L-glutamate 5-semialdehyde + Orthophosphate + NADP+ <=> N-Acetyl-L-glutamate 5-phosphate + NADPH + H+ (R03443, EC 1.2.1.38). Catalysed by N-acetyl-gamma-glutamyl-phosphate reductase: argC (MF406_07345).
(R)-2-Methylmalate => 2-Methylmaleate. (R)-2-Methylmalate <=> 2-Methylmaleate + H2O (R03896, EC 4.2.1.35). Catalysed by 3-isopropylmalate/(R)-2-methylmalate dehydratase large subunit: leuC; 3-isopropylmalate/(R)-2-methylmalate dehydratase small subunit: leuD.
2-Methylmaleate => D-erythro-3-Methylmalate. 2-Methylmaleate + H2O <=> D-erythro-3-Methylmalate (R03898, EC 4.2.1.35). Catalysed by 3-isopropylmalate/(R)-2-methylmalate dehydratase large subunit: leuC; 3-isopropylmalate/(R)-2-methylmalate dehydratase small subunit: leuD.
Links 2-Oxoglutarate + L-Phenylalanine and L-Glutamate + Phenylpyruvate. L-Phenylalanine + 2-Oxoglutarate <=> Phenylpyruvate + L-Glutamate (R00694, EC 2.6.1.1). Catalysed by aspartate aminotransferase: MF406_15935.
Links 2-Oxoglutarate + L-Tyrosine and L-Glutamate + 3-(4-Hydroxyphenyl)pyruvate. L-Tyrosine + 2-Oxoglutarate <=> 3-(4-Hydroxyphenyl)pyruvate + L-Glutamate (R00734, EC 2.6.1.1). Catalysed by aspartate aminotransferase: MF406_15935.
2-Oxoglutarate => Succinyl-CoA. 2-Oxoglutarate + CoA + NAD+ <=> Succinyl-CoA + CO2 + NADH + H+ (R08549, EC 1.2.1.105). Catalysed by dihydrolipoyl dehydrogenase: lpdA (MF406_10535), lpdA (MF406_18210).
2-Oxoadipate => Glutaryl-CoA. 2-Oxoadipate + CoA + NAD+ <=> Glutaryl-CoA + CO2 + NADH + H+ (R01933, EC 1.2.1.-). Catalysed by dihydrolipoyl dehydrogenase: lpdA.
2-Oxoadipate <=> L-2-Aminoadipate. L-2-Aminoadipate + 2-Oxoglutarate <=> 2-Oxoadipate + L-Glutamate (R01939, EC 2.6.1.39). Catalysed by 2-aminoadipate transaminase: MF406_01290.
Pyruvate => Acetyl-CoA. Pyruvate + CoA + NAD+ <=> Acetyl-CoA + CO2 + NADH + H+ (R00209, EC 1.2.1.104). Catalysed by pyruvate dehydrogenase E1 component: aceE (MF406_10900); dihydrolipoyl dehydrogenase: lpdA; pyruvate dehydrogenase E2 component (dihydrolipoyllysine-residue acetyltransferase): sucB (MF406_10540), sucB (MF406_18215).
3-Methyl-2-oxobutanoic acid => 2-Methylpropanoyl-CoA. 3-Methyl-2-oxobutanoic acid + CoA + NAD+ <=> 2-Methylpropanoyl-CoA + CO2 + NADH + H+ (R01210, EC 1.2.1.25). Catalysed by 2-oxoisovalerate dehydrogenase E1 component subunit alpha: pdhA (MF406_17830); 2-oxoisovalerate dehydrogenase E1 component subunit beta: MF406_17825; dihydrolipoyl dehydrogenase: lpdA.
2-Oxobutanoate <=> (S)-2-Aminobutanoate. (S)-2-Aminobutanoate + 2-Oxoglutarate <=> 2-Oxobutanoate + L-Glutamate (R10991, EC 2.6.1.42). Catalysed by branched-chain amino acid aminotransferase: MF406_13110.
(S)-3-Methyl-2-oxopentanoic acid => (S)-2-Methylbutanoyl-CoA. (S)-3-Methyl-2-oxopentanoic acid + CoA + NAD+ <=> (S)-2-Methylbutanoyl-CoA + CO2 + NADH + H+ (R03171, EC 1.2.1.25). Catalysed by 2-oxoisovalerate dehydrogenase E1 component subunit alpha: pdhA; 2-oxoisovalerate dehydrogenase E1 component subunit beta: MF406_17825; dihydrolipoyl dehydrogenase: lpdA.
Oxaloacetate <=> L-Aspartate. L-Aspartate + 2-Oxoglutarate <=> Oxaloacetate + L-Glutamate (R00355, EC 2.6.1.1). Catalysed by aspartate aminotransferase: MF406_15935.
alpha-Isopropylmalate => (2R,3S)-3-Isopropylmalate. (2R,3S)-3-Isopropylmalate <=> alpha-Isopropylmalate (R10170, EC 4.2.1.33). Catalysed by 3-isopropylmalate/(R)-2-methylmalate dehydratase large subunit: leuC; 3-isopropylmalate/(R)-2-methylmalate dehydratase small subunit: leuD.
4-Methyl-2-oxopentanoate <=> L-Leucine. L-Leucine + 2-Oxoglutarate <=> 4-Methyl-2-oxopentanoate + L-Glutamate (R01090, EC 2.6.1.42). Catalysed by branched-chain amino acid aminotransferase: MF406_13110.
4-Methyl-2-oxopentanoate => 3-Methylbutanoyl-CoA. 4-Methyl-2-oxopentanoate + CoA + NAD+ <=> 3-Methylbutanoyl-CoA + CO2 + NADH + H+ (R01651, EC 1.2.1.25). Catalysed by 2-oxoisovalerate dehydrogenase E1 component subunit alpha: pdhA; 2-oxoisovalerate dehydrogenase E1 component subunit beta: MF406_17825; dihydrolipoyl dehydrogenase: lpdA.
L-Alanine <=> Pyruvate. L-Alanine + Glyoxylate <=> Pyruvate + Glycine (R00369, EC 2.6.1.-). Catalysed by 2-aminoadipate transaminase: MF406_01290.
2-(2'-Methylthio)ethylmalic acid <=> 3-(2'-Methylthio)ethylmalic acid (R08620, EC 4.2.1.170). Catalysed by 3-isopropylmalate/(R)-2-methylmalate dehydratase large subunit: leuC.
Links 2-Oxo-5-methylthiopentanoic acid and Homomethionine. 2-Oxo-5-methylthiopentanoic acid + L-Amino acid <=> Homomethionine + 2-Oxo acid (R08622, EC 2.6.1.-). Catalysed by branched-chain amino acid aminotransferase: MF406_13110.
2-(3'-Methylthio)propylmalic acid <=> 3-(3'-Methylthio)propylmalic acid (R08624, EC 4.2.1.170). Catalysed by 3-isopropylmalate/(R)-2-methylmalate dehydratase large subunit: leuC.
Links 2-Oxo-6-methylthiohexanoic acid and Dihomomethionine. 2-Oxo-6-methylthiohexanoic acid + L-Amino acid <=> Dihomomethionine + 2-Oxo acid (R08626, EC 2.6.1.-). Catalysed by branched-chain amino acid aminotransferase: MF406_13110.
2-(4'-Methylthio)butylmalic acid <=> 3-(4'-Methylthio)butylmalic acid (R08628, EC 4.2.1.170). Catalysed by 3-isopropylmalate/(R)-2-methylmalate dehydratase large subunit: leuC.
2-(5'-Methylthio)pentylmalic acid <=> 3-(5'-Methylthio)pentylmalic acid (R08634, EC 4.2.1.170). Catalysed by 3-isopropylmalate/(R)-2-methylmalate dehydratase large subunit: leuC.
2-(6'-Methylthio)hexylmalic acid <=> 3-(6'-Methylthio)hexylmalic acid (R08641, EC 4.2.1.170). Catalysed by 3-isopropylmalate/(R)-2-methylmalate dehydratase large subunit: leuC.
2-(7'-Methylthio)heptylmalic acid <=> 3-(7'-Methylthio)heptylmalic acid (R08645, EC 4.2.1.170). Catalysed by 3-isopropylmalate/(R)-2-methylmalate dehydratase large subunit: leuC.

Modules complete in this genome
Valine/isoleucine biosynthesis, pyruvate => valine / 2-oxobutanoate => isoleucine (M00019)
Ornithine biosynthesis, glutamate => ornithine (M00028)
Citrate cycle, first carbon oxidation, oxaloacetate => 2-oxoglutarate (M00010)
Citrate cycle, second carbon oxidation, 2-oxoglutarate => oxaloacetate (M00011)
Leucine biosynthesis, 2-oxoisovalerate => 2-oxoisocaproate (M00432)
Pyruvate oxidation, pyruvate => acetyl-CoA (M00307)
